Exchange and demand reactions in Brachyspira aalborgi
Subsystem of 29522.32 (emmamglass/ProbioticsAndWomensHealth), a genome-scale metabolic model of Brachyspira aalborgi. It holds 50 reactions.

Boundary reactions, extracellular, both ways: Citrate; L-Tyrosine; Phosphate; K+; Mg; Ca2+; L-Phenylalanine; Tetrathionate; BIOT; L-Tryptophan; Cl-; Mn2+; Guanosine; Nicotinamide; Citrulline; PAN; Riboflavin; L-Histidine; Thiamin; L-Methionine; L-Proline; Deoxycytidine; Thyminose; L-Leucine; L-Asparagine; Na+; L-Valine; Folate; Oxaloacetate; Fe2+; Adenosine; Pyridoxol; L-Glutamate; Co2+; H+; H2O; methymenaquinol 7; Sulfite; L-Alanine; L-Arginine; L-Aspartate; L-Cysteine; L-Glutamine; Glycine; L-Isoleucine; L-Lysine; L-Serine; L-Threonine; D-Glucose.
Boundary reactions, cytosol, leaves the system: Biomass.